Model Exported from COBRA Toolbox (emilpaulitz/PCM): MetaCyc:pyrimidine ribonucleosides salvage I
Organism: an organism or community that the file does not name
5 reactions and 2 genes.

1. ATP:cytidine 5'-phosphotransferase (R00513_EXP_1), EC 2.7.1.213, 2.7.1.48
   Adenosine 5-triphosphate + Cytidine + 0.0537798 prot_Q9LK34 -> Adenosine 5-diphosphate + H+, proton + Cytidine 5-monophosphate  (chloroplast)
   Genes: At3g27190
   Note: Imported from aragem model, gpr from Uniprot

2. cytidine aminohydrolase (R01878), EC 3.5.4.5
   H2O, water + H+, proton + Cytidine + 0.447034 prot_standard -> Uridine + Ammonia  (chloroplast)
   Note: Evidence and GPR from Uniprot or BRENDA

3. ATP:uridine 5'-phosphotransferase (R00964_EXP_1), EC 2.7.1.213, 2.7.1.48
   Adenosine 5-triphosphate + Uridine + 0.0537798 prot_Q9LK34 -> Adenosine 5-diphosphate + H+, proton + Uridine 5-phosphate  (chloroplast)
   Genes: At3g27190
   Note: Imported from aragem model, gpr from Uniprot

4. ATP:uridine 5'-phosphotransferase (R00964_EXP_2), EC 2.7.1.213, 2.7.1.48
   Adenosine 5-triphosphate + Uridine + 0.053998 prot_Q9FKS0 -> Adenosine 5-diphosphate + H+, proton + Uridine 5-phosphate  (chloroplast)
   Genes: At5g40870
   Note: Imported from aragem model, gpr from Uniprot

5. ATP:cytidine 5'-phosphotransferase (R00513_EXP_2), EC 2.7.1.213, 2.7.1.48
   Adenosine 5-triphosphate + Cytidine + 0.053998 prot_Q9FKS0 -> Adenosine 5-diphosphate + H+, proton + Cytidine 5-monophosphate  (chloroplast)
   Genes: At5g40870
   Note: Imported from aragem model, gpr from Uniprot

Genes: At3g27190, At5g40870